One subsystem of 52226.0 (lanl/friendlyNets), a genome-scale metabolic model of Mitsuokella multacida: 32 reactions and 28 genes.
The model file names no subsystems; reactions are grouped by the subsystem or pathway that their identifiers have in BiGG, VMH, KEGG or MetaCyc, so a group may be only a fragment of its pathway.

reaction | equation | compartment | EC | gene rule | PMID
ATP:cob(I)yrinic acid-a,c-diamide Cobeta-adenosyltransferase | Cob(I)yrinate diamide + ATP + H+ → Triphosphate + Adenosyl cobyrinate diamide | cytosol | 2.5.1.17 | WP_118174408.1 or WP_270348133.1 or WP_270347752.1 | -
adenosylcobyric acid synthase (glutamine-hydrolysing) | 4 H2O + 4 ATP + 4 L-Glutamine + Adenosyl cobyrinate diamide → 4 ADP + 4 Phosphate + 4 L-Glutamate + 4 H+ + Adenosylcobyric acid | cytosol | 6.3.5.10 | WP_118176789.1 | -
L-Glutamate:tRNA(Glu) ligase (AMP-forming) | tRNA-Glu + ATP + L-Glutamate → L-Glutamyl-tRNA-Glu + PPi + AMP + H+ | cytosol | 6.1.1.17, 6.1.1.24 | WP_118176353.1 or WP_118176353.1 | -
L-glutamate-semialdehyde: NADP+ oxidoreductase(L-glutamyl-tRNA(Glu)-forming) | NADPH + H+ + L-Glutamyl-tRNA-Glu ⇌ NADP + L-Glutamate1-semialdehyde + tRNA-Glu | cytosol | 1.2.1.70 | WP_118176336.1 | -
(S)-4-Amino-5-oxopentanoate 4,5-aminomutase | 5-Aminolevulinate ⇌ L-Glutamate1-semialdehyde | cytosol | 5.4.3.8 | WP_005840343.1 | -
adenosylcobyric acid:(R)-1-aminopropan-2-yl phosphate ligase | (R)-1-Aminopropan-2-yl phosphate + Adenosylcobyric acid + ATP → Adenosyl cobinamide phosphate + ADP + Phosphate + H+ | cytosol | 6.3.1.10 | WP_118176718.1 | -
Adenosyl cobinamide phosphate guanyltransferase | GTP + Adenosyl cobinamide phosphate → Adenosylcobinamide-GDP + PPi + H+ | cytosol | 2.7.7.62 | WP_118176720.1 | -
Adenosylcobalamin 5'-phosphate synthase | alpha-Ribazole + Adenosylcobinamide-GDP ⇌ Calomide + H+ + GMP | cytosol | 2.7.8.26 | WP_118176716.1 | -
adenosylcobyric acid:(R)-1-aminopropan-2-ol ligase (ADP-forming) | 1-Aminopropan-2-ol + ATP + Adenosylcobyric acid → ADP + Phosphate + H+ + Adenosyl cobinamide | cytosol | 6.3.1.10 | WP_118176718.1 | -
Adenosyl cobinamide kinase | Adenosyl cobinamide + ATP → ADP + H+ + Adenosyl cobinamide phosphate | cytosol | 2.7.1.156 | WP_118176720.1 | -
rxn04413 | GTP + Adenosyl cobinamide → GDP + H+ + Adenosyl cobinamide phosphate | cytosol | 2.7.1.156 | WP_118176720.1 | -
5-aminolevulinate hydro-lyase (adding 5-aminolevulinate and cyclizing; porphobilinogen-forming) | 2 5-Aminolevulinate → 2 H2O + H+ + Porphobilinogen | cytosol | 4.2.1.24 | WP_118176333.1 | -
porphobilinogen:(4-[2-carboxyethyl]-3-[carboxymethyl]pyrrol-2-yl)methyltransferase (hydrolysing) | 4 Porphobilinogen + H2O → Hydroxymethylbilane + 4 NH3 | cytosol | 2.5.1.61, 4.3.1.8 | WP_118176335.1 | -
Hydroxymethylbilane hydro-lyase(cyclizing) | Hydroxymethylbilane ⇌ UroporphyrinogenIII + H2O | cytosol | 4.2.1.75 | WP_118176334.1 | -
S-Adenosyl-L-methionine:uroporphyrin-III C-methyltransferase | Precorrin 2 + NAD ⇌ Sirohydrochlorin + NADH + 2 H+ | cytosol | 1.3.1.76 | WP_182405970.1 | -
sirohydrochlorin cobalt-lyase | Co2+ + Sirohydrochlorin ⇌ Cobalt-precorrin 2 + 2 H+ | cytosol | 4.99.1.3 | WP_118175416.1 or WP_118174626.1 | -
S-adenosyl-L-methionine:cobalt-factor-II C20-methyltransferase | S-Adenosyl-L-methionine + Cobalt-precorrin 2 ⇌ Cobalt-factor III + S-Adenosyl-homocysteine + H+ | cytosol | 2.1.1.151 | WP_118174624.1 | -
cobalt-precorrin-4 methyltransferase | S-Adenosyl-L-methionine + Cobalt-precorrin 4 ⇌ S-Adenosyl-homocysteine + Cobalt-precorrin 5 + H+ | cytosol | 2.1.1.133 | WP_118176731.1 | -
S-adenosyl-L-methionine:cobalt-precorrin-5B (C1)-methyltransferase | S-Adenosyl-L-methionine + Cobalt-precorrin 5B ⇌ Cobalt-precorrin 6 + S-Adenosyl-homocysteine + H+ | cytosol | 2.1.1.195 | WP_270347795.1 or WP_270347794.1 | -
precorrin-3B C17-methyltransferase | Cobalt-precorrin 3 + S-Adenosyl-L-methionine ⇌ S-Adenosyl-homocysteine + Cobalt-precorrin 4 | cytosol | 2.1.1.131 | WP_118176728.1 | -
rxn07588 | Cobalt-precorrin 6B + S-Adenosyl-L-methionine ⇌ Cobalt-precorrin 7 + S-Adenosyl-homocysteine + H+ | cytosol | 2.1.1.-, 2.1.1.132 | WP_118176791.1 | -
precorrin-6A reductase | NADPH + H+ + Cobalt-precorrin 6 ⇌ NADP + Cobalt-precorrin 6B | cytosol | 1.3.1.54 | WP_118176726.1 | -
cobalt-precorrin 5A acylhydrolase | H2O + Cobalt-precorrin 5 ⇌ Cobalt-precorrin 5B + Acetaldehyde | cytosol | 3.7.1.12 | WP_270348008.1 | -
S-Adenosyl-L-methionine:uroporphyrin-III C-methyltransferase | Siroheme + 2 H+ ⇌ Sirohydrochlorin + Fe2+ | cytosol | 4.99.1.4 | WP_182405970.1 | -
L-threonine-O-3-phosphate carboxy-lyase | L-Threonine phosphate + H+ → CO2 + (R)-1-Aminopropan-2-yl phosphate | cytosol | 4.1.1.81 | WP_259324172.1 | -
precorrin-8X methylmutase | Cobalt-precorrin 8 + 2 H+ ⇌ Cobyrinate | cytosol | 5.4.1.2, 5.4.99.60 | WP_118176724.1 | -
cobyrinate:L-glutamine amido-ligase (ADP-forming) | 2 H2O + 2 ATP + 2 L-Glutamine + Cobyrinate → Cob(II)yrinate diamide + 2 ADP + 2 Phosphate + 2 L-Glutamate + 2 H+ | cytosol | 6.3.5.11 | WP_118176722.1 | -
ATP:cobinamide Cobeta-adenosyltransferase | Cobinamide + ATP + H+ → Triphosphate + Adenosyl cobinamide | cytosol | 2.5.1.17 | WP_118174408.1 or WP_270348133.1 or WP_270347752.1 | -
ATP:cob(I)alamin Co-beta-adenosyltransferase | ATP + Cbl → Calomide + Triphosphate | cytosol | 2.5.1.17 | WP_118174408.1 or WP_270348133.1 or WP_270347752.1 | -
Nicotinate-nucleotide:dimethylbenzimidazole phospho-D-ribosyltransferase | Dimethylbenzimidazole + Nicotinate ribonucleotide ⇌ alpha-Ribazole 5'-phosphate + H+ + Niacin | cytosol | 2.4.2.21 | WP_118177015.1 | -
alpha-ribazole 5-phosphate phosphatase | H2O + alpha-Ribazole 5'-phosphate → Phosphate + alpha-Ribazole | cytosol | 3.1.3.73 | - | -
7(1)-hydroxychlorophyll-a:NADP+ oxidoreductase | 7(1)-Hydroxychlorophyll a + NADP → Chlorophyll b + NADPH + H+ | cytosol | 1.1.1.294 | - | -

Genes: WP_118176731.1, WP_118176718.1, WP_118176335.1, WP_118176334.1, WP_118174408.1, WP_270348133.1, WP_270347752.1, WP_118176353.1, WP_118176333.1, WP_182405970.1, WP_259324172.1, WP_118176720.1, WP_005840343.1, WP_118176789.1, WP_118176724.1, WP_270348008.1, WP_118175416.1, WP_118174626.1, WP_270347795.1, WP_270347794.1, WP_118176716.1, WP_118176722.1, WP_118177015.1, WP_118176728.1, WP_118176336.1, WP_118176791.1, WP_118176726.1, WP_118174624.1

Subsystem: Porphyrin and chlorophyll metabolism